One subsystem of GCA_001077535.2 (dienerlab/2026_strain_course), a genome-scale metabolic model of an organism or community that the file does not name: 8 reactions and 11 genes.

1. ATP:L-aspartate 4-phosphotransferase, EC 2.7.2.4
   ATP + L-Aspartate <-> ADP + 4-Phospho-L-aspartate  (cytosol)
   Genes: CP011968_1_1261 or CP011968_1_1993

2. L-Aspartate-4-semialdehyde:NADP+ oxidoreductase (phosphorylating), EC 1.2.1.11
   Phosphate + NADP + L-Aspartate4-semialdehyde <-> H+ + NADPH + 4-Phospho-L-aspartate  (cytosol)
   Genes: CP011968_1_3152

3. L-Aspartate-4-semialdehyde hydro-lyase (adding pyruvate and cyclizing), EC 4.3.3.7
   Pyruvate + L-Aspartate4-semialdehyde -> H2O + H+ + (2S,4S)-4-Hydroxy-2,3,4,5-tetrahydrodipicolinate  (cytosol)
   Genes: CP011968_1_3151 or CP011968_1_3153 or CP011968_1_3555

4. 2,3,4,5-Tetrahydrodipicolinate:NAD+ oxidoreductase, EC 1.17.1.8
   H+ + NADH + (2S,4S)-4-Hydroxy-2,3,4,5-tetrahydrodipicolinate -> H2O + NAD + tetrahydrodipicolinate  (cytosol)
   Genes: CP011968_1_3154 or CP011968_1_3157

5. 2,3,4,5-Tetrahydrodipicolinate:NADP+ oxidoreductase, EC 1.17.1.8
   H+ + NADPH + (2S,4S)-4-Hydroxy-2,3,4,5-tetrahydrodipicolinate -> H2O + NADP + tetrahydrodipicolinate  (cytosol)
   Genes: CP011968_1_3154 or CP011968_1_3157

6. LL-2,6-Diaminoheptanedioate 2-epimerase, EC 5.1.1.7
   LL-2,6-Diaminopimelate <-> meso-2,6-Diaminopimelate  (cytosol)
   Genes: CP011968_1_2549

7. meso-2,6-diaminoheptanedioate carboxy-lyase (L-lysine-forming), EC 4.1.1.20
   H+ + meso-2,6-Diaminopimelate -> CO2 + L-Lysine  (cytosol)
   Genes: CP011968_1_1992

8. N-Succinyl-L-2,6-diaminoheptanedioate:2-oxoglutarate amino-transferase, EC 2.6.1.17
   2-Oxoglutarate + N-Succinyl-L-2,6-diaminopimelate <-> L-Glutamate + N-Succinyl-L-2-amino-6-oxopimelate  (cytosol)
   Genes: CP011968_1_1970

Subsystem: L-lysine biosynthesis I